One subsystem of SRR9220520.asm1 (Gibbons-Lab/2021_microbiome_course_data), a genome-scale metabolic model of an organism or community that the file does not name: 3 reactions and 4 genes.
The model file names no subsystems; reactions are grouped by the subsystem or pathway that their identifiers have in BiGG, VMH, KEGG or MetaCyc, so a group may be only a fragment of its pathway.

1. Inorganic diphosphatase, EC 3.6.1.1
   H2O + Diphosphate → H+ + 2 Phosphate  (cytosol)
   Genes: k141_14_207 or k141_14_391 or k141_18_66

2. Inorganic triphosphatase, EC 3.6.1.25
   H2O + Inorganic triphosphate → H+ + Phosphate + Diphosphate  (cytosol)
   Genes: k141_14_207

3. Phosphoenolpyruvate carboxylase, EC 4.1.1.31
   CO2 + H2O + Phosphoenolpyruvate → H+ + Oxaloacetate + Phosphate  (cytosol)
   Genes: k141_35_38

Subsystem: Anaplerotic Reactions